One subsystem of Generated by homology with MetaCyc database (JunGeng/Microbiota-D3), a genome-scale metabolic model of Bacteroides thetaiotaomicron: 4 reactions and 4 genes.

1. L-aspartate oxidase, EC 1.4.3.16
   L-aspartate + oxygen -> hydrogen peroxide + 2-iminosuccinate + H+  (system)
   Genes: NP_812096.1

2. quinolinate synthase, EC 2.5.1.72
   glycerone phosphate + 2-iminosuccinate -> phosphate + quinolinate + 2 H2O  (system)
   Genes: NP_812076.1

3. quinolinate phosphoribosyl transferase (decarboxylating);quinolinate phosphoribosyltransferase (decarboxylating);nicotinate-nucleotide pyrophosphorylase, EC 2.4.2.19
   2 H+ + 5-phospho-alpha-D-ribose 1-diphosphate + quinolinate -> CO2 + beta-nicotinate D-ribonucleotide + diphosphate  (system)
   Genes: NP_810473.1

4. glutamine-dependent NAD(+) synthetase;glutamine-dependent NAD synthase;NAD synthetase (glutamine dependent);NAD+ synthetase, glutamine dependent, EC 6.3.5.1
   ATP + nicotinate adenine dinucleotide + L-glutamine + H2O -> AMP + L-glutamate + NAD+ + diphosphate + H+  (system)
   Genes: NP_809118.1

Subsystem: NAD de novo biosynthesis I (from aspartate)